Aliivibrio_sp_A23_bc67_testmultiplegenomes (TheMEMOLab/SalmonMicrobialGenomeAtlas_SMGA): Carbon fixation in photosynthetic organisms
Organism: an organism or community that the file does not name
3 reactions and 4 genes.
The model file names no subsystems; reactions are grouped by the subsystem or pathway that their identifiers have in BiGG, VMH, KEGG or MetaCyc, so a group may be only a fragment of its pathway.

1. D Fructose 6 phosphate D glyceraldehyde 3 phosphate glycolaldehyde transferase (R_rxn00785), EC 2.2.1.1
   D-Fructose 6-phosphate + Glyceraldehyde 3-phosphate <-> D-Erythrose 4-phosphate + D-Xylulose 5-phosphate  (cytosol)
   Genes: Aliivibrio_sp._A23_bc67__testmultiplegenomes.RAST.CDS.2846 or Aliivibrio_sp._A23_bc67__testmultiplegenomes.RAST.CDS.2605

2. Sedoheptulose 1 7 bisphosphate D glyceraldehyde 3 phosphate lyase (R_rxn01334), EC 4.1.2.-, 4.1.2.13
   Sedoheptulose 1,7-bisphosphate <-> Dihydroxyacetone phosphate + D-Erythrose 4-phosphate  (cytosol)
   Genes: Aliivibrio_sp._A23_bc67__testmultiplegenomes.RAST.CDS.2602

3. ATP D ribulose 5 phosphate 1 phosphotransferase (R_rxn01111), EC 2.7.1.19
   ATP + D-Ribulose 5-phosphate -> H+ + ADP + D-Ribulose 1,5-bisphosphate  (cytosol)
   Genes: Aliivibrio_sp._A23_bc67__testmultiplegenomes.RAST.CDS.47